Cysteine Metabolism in an organism that the file does not name
Subsystem of test_dfba_model (Halo-GEM), a genome-scale metabolic model of an organism that the file does not name. It holds 18 reactions and 17 genes.

- ATP + H2O + GTP + Sulfate + 6.5692e-05 prot_TD01GL002415 + 0.000192232 prot_TD01GL002416 → Adenosine 5'-phosphosulfate + Phosphate + GDP + Diphosphate in the cytosol. Sulfate adenyltransferase (No1) (EC 2.7.7.4), encoded by TD01GL002415 and TD01GL002416.
- Adenosine 5'-phosphosulfate + ATP + 6.00591e-06 prot_TD01GL002496 → ADP + 3'-Phosphoadenylyl sulfate + H+ in the cytosol. Adenylyl-sulfate kinase (No1) (EC 2.7.1.25), encoded by TD01GL002496.
- 3'-Phosphoadenylyl sulfate + Reduced thioredoxin + 3.35413e-05 prot_TD01GL001243 + 3.52197e-05 prot_TD01GL001245 → Adenosine 3',5'-bisphosphate + Sulfite + Oxidized thioredoxin + 2 H+ in the cytosol. Phosphoadenylyl-sulfate reductase (thioredoxin) (No1) (EC 1.8.4.8), encoded by TD01GL001243 and TD01GL001245.
- Adenosine 3',5'-bisphosphate + H2O + 0.00407368 prot_TD01GL002495 → AMP + Phosphate in the cytosol. 3',5'-bisphosphate nucleotidase (No1) (EC 3.1.3.7, 3.1.3.97), encoded by TD01GL002495.
- Sulfite + 3 Nicotinamide adenine dinucleotide phosphate - reduced + 5 H+ + 9.07141e-05 prot_TD01GL001837 → 3 H2O + Hydrogen sulfide + 3 Nicotinamide adenine dinucleotide phosphate in the cytosol. Sulfite reductase (NADPH2) (No1) (EC 1.8.1.2), encoded by TD01GL001837.
- O-Acetyl-L-serine + Hydrogen sulfide + 1.6917e-06 prot_TD01GL002222 → Acetate + L-Cysteine + H+ in the cytosol. Cysteine synthase (No1) (EC 2.5.1.47, 2.5.1.65), encoded by TD01GL002222.
- 2-Oxoglutarate + L-Cysteine + 7.13312e-08 prot_TD01GL001646 → Mercaptopyruvate + L-Glutamate in the cytosol. Cysteine transaminase (No1) (EC 2.6.1.1, 2.6.1.3), encoded by TD01GL001646.
- Mercaptopyruvate + Hydrogen cyanide + 1.483e-05 prot_TD01GL002385 → Thiocyanate + H+ + Pyruvate in the cytosol. 3-mercaptopyruvate sulfurtransferase (No1) (EC 2.8.1.2), encoded by TD01GL002385.
- 3'-Phosphoadenylyl sulfate + Glutaredoxin (reduced) → pmet_PAPSR2 in the cytosol. Phosphoadenylyl-sulfate reductase (glutaredoxin) (arm), no gene assigned.
- pmet_PAPSR2 + 4.0842e-05 prot_TD01GL001245 + 6.97501e-05 prot_TD01GL001908 → Adenosine 3',5'-bisphosphate + Sulfite + 2 H+ + Glutaredoxin (oxidized) in the cytosol. Phosphoadenylyl-sulfate reductase (glutaredoxin) (No1) (EC 1.8.4.8), encoded by TD01GL001245 and TD01GL001908.
- pmet_PAPSR2 + 3.09446 prot_TD01GL001245 + 2.07286e-05 prot_TD01GL001265 → Adenosine 3',5'-bisphosphate + Sulfite + 2 H+ + Glutaredoxin (oxidized) in the cytosol. Phosphoadenylyl-sulfate reductase (glutaredoxin) (No2) (EC 1.8.4.8), encoded by TD01GL001245 and TD01GL001265.
- H2O + Cys Gly → pmet_RXN-6622 in the cytosol. Alanyl aminopeptidase (cys-gly) (arm), no gene assigned.
- pmet_RXN-6622 + 1.58735e-06 prot_TD01GL002368 → L-Cysteine + Glycine in the cytosol. Alanyl aminopeptidase (cys-gly) (No1) (EC 3.4.11.1, 3.4.11.2, 3.4.11.23, 3.4.13.-, 3.4.13.18), encoded by TD01GL002368.
- pmet_RXN-6622 + 0.00636122 prot_TD01GL003160 → L-Cysteine + Glycine in the cytosol. Alanyl aminopeptidase (cys-gly) (No2) (EC 3.4.11.1, 3.4.11.2, 3.4.11.23, 3.4.13.-, 3.4.13.18), encoded by TD01GL003160.
- pmet_RXN-6622 + 1.36803e-07 prot_TD01GL000591 → L-Cysteine + Glycine in the cytosol. Alanyl aminopeptidase (cys-gly) (No3) (EC 3.4.11.1, 3.4.11.2, 3.4.11.23, 3.4.13.-, 3.4.13.18), encoded by TD01GL000591.
- 3-Sulfino-L-alanine + 2 H+ + 5.05944e-09 prot_TD01GL001339 → L-Alanine + Sulfur dioxide in the cytosol. L-cysteine sulfinic acid desulfurase (No1) (EC 4.1.1.12, 4.4.1.1), encoded by TD01GL001339.
- Acetyl-CoA + L-Serine + 3.09921e-05 prot_TD01GL000665 → O-Acetyl-L-serine + Coenzyme A in the cytosol. Serine O-acetyltransferase (No1) (EC 2.3.1.30), encoded by TD01GL000665.
- O-Acetyl-L-serine + Coenzyme A + 0.170963 prot_TD01GL000665 → Acetyl-CoA + L-Serine in the cytosol. Serine O-acetyltransferase (reversible) (No1) (EC 2.3.1.30), encoded by TD01GL000665.